One subsystem of Path2Models BMID000000140362, a genome-scale metabolic model of Rhodococcus sp. (strain RHA1): 6 reactions and 12 genes.
The model assigns no subsystems; reactions are grouped by the KEGG pathway of their KEGG reaction, so a group may be only a fragment of its pathway. Arrows are two-way because the pipeline did not curate directions.

1. L-Phenylalanine:2-oxoglutarate aminotransferase, EC 2.6.1.1, 2.6.1.24, 2.6.1.42, 2.6.1.5, 2.6.1.57, 2.6.1.58, 2.6.1.60, 2.6.1.7, 2.6.1.9
   2-oxoglutarate + L-phenylalanine <=> keto-phenylpyruvate + L-glutamate  (intracellular)
   Genes: RHA1_ro01030 or RHA1_ro01184 or RHA1_ro01256 or RHA1_ro04128 or RHA1_ro03290 or MetaCyc_GJJ1_3287_MONOMER or MetaCyc_GJJ1_4778_MONOMER

2. L-phenylalanine:pyruvate aminotransferase, EC 2.6.1.58
   pyruvate + L-phenylalanine <=> keto-phenylpyruvate + L-alanine zwitterion  (intracellular)
   Genes: RHA1_ro01030 or RHA1_ro01184 or RHA1_ro01256 or RHA1_ro03290 or RHA1_ro04128

3. L-Lysine:NAD+ 6-oxidoreductase (deaminating), EC 1.4.1.18
   H2O + L-lysinium(1+) + NAD(+) <=> H(+) + NADH(2-) + NH4(+) + allysine zwitterion  (intracellular)
   Genes: RHA1_ro06277

4. (S)-2-Amino-6-oxohexanoate hydro-lyase (spontaneous), EC 1.4.1.18
   H(+) + H2O + L-1-piperideine-6-carboxylate <=> allysine zwitterion  (intracellular)

5. primary-amine oxidase, EC 1.4.3.21, 1.4.3.6
   H(+) + NH4(+) + 1-methylpyrrolinium + hydrogen peroxide <=> H(+) + N-methylputrescinium(2+) + dioxygen  (intracellular)
   Genes: RHA1_ro02608 or RHA1_ro02834 or RHA1_ro05597 or RHA1_ro08476

6. primary-amine oxidase, EC 1.4.3.21
   H(+) + H2O + dioxygen + cadaverine <=> H(+) + NH4(+) + hydrogen peroxide + 5-aminopentanal  (intracellular)
   Genes: RHA1_ro02608 or RHA1_ro02834 or RHA1_ro05597 or RHA1_ro08476

Genes: RHA1_ro01030, RHA1_ro01184, RHA1_ro01256, RHA1_ro04128, RHA1_ro03290, MetaCyc_GJJ1_3287_MONOMER, MetaCyc_GJJ1_4778_MONOMER, RHA1_ro06277, RHA1_ro02608, RHA1_ro02834, RHA1_ro05597, RHA1_ro08476

Subsystem: Tropane, piperidine and pyridine alkaloid biosynthesis